Galactose metabolism in Streptococcus agalactiae LMG 15085
Subsystem of AGORA2 Streptococcus agalactiae LMG 15085, a genome-scale metabolic model of Streptococcus agalactiae LMG 15085, version 2.01. It holds 9 reactions and 10 genes.

1. 2-dehydro-3-deoxy-6-phosphogalactonate aldolase (DDPGALA), EC 4.1.2.21
   2-Dehydro-3-deoxy-D-galactonate 6-phosphate <-> Glyceraldehyde 3-phosphate + Pyruvate  (cytosol)
   Genes: SAG0084_RS110880 or WP_000358072.1

2. Tagatose-bisphosphate aldolase (TGBPA), EC 4.1.2.40
   D-Tagatose 1,6-biphosphate <-> Dihydroxyacetone phosphate + Glyceraldehyde 3-phosphate  (cytosol)
   Genes: SAG0084_RS111910

3. galactose-6-phosphate isomerase (GAL6PI), EC 5.3.1.26
   6-Phospho-D-galactose <-> D-Tagatose 6-phosphate  (cytosol)
   Genes: SAG0084_RS01000000120040 or SAG0084_RS113710

4. Galactokinase (GALK), EC 2.7.1.6
   ATP + D-Galactose -> ADP + D-galactopyranose 1-phosphate + proton  (cytosol)

5. Galactose-1-Phosphate Uridylyltransferase (GALT), EC 2.7.7.10, 2.7.7.64
   D-galactopyranose 1-phosphate + proton + UTP <-> Diphosphate + UDP-D-galactose(2-)  (cytosol)
   Genes: SAG0084_RS113410

6. UDPglucose 4-Epimerase (UDPG4E), EC 5.1.3.2
   UDPglucose <-> UDP-D-galactose(2-)  (cytosol)
   Genes: SAG0084_RS111935

7. UDPglucose-Hexose-1-Phosphate Uridylyltransferase (UGLT), EC 2.7.7.12
   D-galactopyranose 1-phosphate + UDPglucose <-> D-Glucose 1-phosphate + UDP-D-galactose(2-)  (cytosol)

8. UTP-Glucose-1-Phosphate Uridylyltransferase (GALU), EC 2.7.7.9
   D-Glucose 1-phosphate + proton + UTP <-> Diphosphate + UDPglucose  (cytosol)
   Genes: SAG0084_RS110725 or galU [WP_000868271.1]

9. 1,4-Lactone hydroxyacylhydrolase (LHAH)
   1,4-Lactone + Water <-> 4-Hydroxyacid + proton  (cytosol)
   Genes: WP_000240199.1

Genes: SAG0084_RS110880, WP_000358072.1, SAG0084_RS01000000120040, SAG0084_RS113710, SAG0084_RS113410, SAG0084_RS110725, galU, WP_000240199.1, SAG0084_RS111910, SAG0084_RS111935